Path2Models BMID000000141290: Vitamin B6 metabolism
Organism: Ralstonia pickettii (strain 12D)
15 reactions and 10 genes.
The model assigns no subsystems; reactions are grouped by the KEGG pathway of their KEGG reaction, so a group may be only a fragment of its pathway. Arrows are two-way because the pipeline did not curate directions.

reaction | equation | compartment | EC | gene rule | PMID
MNXR4532_i: Pyridoxamine-5'-phosphate:oxygen oxidoreductase (deaminating) | H2O + pyridoxamine 5'-phosphate(1-) + dioxygen <=> NH4(+) + pyridoxal 5'-phosphate + hydrogen peroxide | intracellular | 1.4.3.5 | Rpic12D_0787 or MetaCyc_GH9Y_792_MONOMER | -
MNXR14875_i: Pyridoxamine:oxygen oxidoreductase (deaminating) | H2O + dioxygen + pyridoxaminium(1+) <=> NH4(+) + hydrogen peroxide + pyridoxal | intracellular | 1.4.3.5 | Rpic12D_0787 | -
MNXR4540_i: Pyridoxine:oxygen oxidoreductase (deaminating) | dioxygen + pyridoxine <=> hydrogen peroxide + pyridoxal | intracellular | 1.1.3.12, 1.4.3.5 | Rpic12D_0787 | -
MNXR6914_i: Pyridoxine:NADP+ 4-oxidoreductase | H(+) + pyridoxal + NADPH <=> pyridoxine + NADP(+) | intracellular | 1.1.1.65 | Rpic12D_0787 | -
MNXR4539_i: ATP:pyridoxine 5'-phosphotransferase | H(+) + pyridoxine 5'-phosphate(2-) + ADP <=> ATP + pyridoxine | intracellular | 2.7.1.-, 2.7.1.35 | - | -
MNXR4538_i: ATP:pyridoxal 5'-phosphotransferase | H(+) + pyridoxal 5'-phosphate + ADP <=> ATP + pyridoxal | intracellular | 2.7.1.35 | - | -
MNXR4138_i: Pyridoxine 5-phosphate:oxygen oxidoreductase | dioxygen + pyridoxine 5'-phosphate(2-) <=> pyridoxal 5'-phosphate + hydrogen peroxide | intracellular | 1.4.3.5 | Rpic12D_0787 or MetaCyc_GH9Y_792_MONOMER | -
MNXR8716_i: pyridoxine 5'-phosphate synthase | H(+) + 2 H2O + pyridoxine 5'-phosphate(2-) + phosphate <=> 3-ammonio-2-oxopropyl phosphate(1-) + 1-deoxy-D-xylulose 5-phosphate(2-) | intracellular | 2.6.99.2 | Rpic12D_0996 or MetaCyc_GH9Y_1005_MONOMER | -
MNXR60406_i: R07406 | 2 H(+) + (2S)-2-amino-3-oxo-4-(phosphonatooxy)butanoate <=> 3-ammonio-2-oxopropyl phosphate(1-) + CO(2) | intracellular | 1.1.1.262 | - | -
MNXR4534_i: ATP:pyridoxal 5'-phosphotransferase | H(+) + pyridoxamine 5'-phosphate(1-) + ADP <=> ATP + pyridoxaminium(1+) | intracellular | 2.7.1.35 | - | -
MNXR239_i: O-Phospho-4-hydroxy-L-threonine phospho-lyase (adding water) | H2O + 4-(phosphonooxy)-L-threonine <=> 4-hydroxy-L-threonine + phosphate | intracellular | 4.2.3.1 | Rpic12D_1264 | -
MNXR56517_i: NAD-dependent threonine 4-phosphate dehydrogenase | 2 H(+) + NADH(2-) + (2S)-2-amino-3-oxo-4-(phosphonatooxy)butanoate <=> 4-(phosphonooxy)-L-threonine + NAD(+) | intracellular | 1.1.1.262 | Rpic12D_0408 or MetaCyc_GH9Y_410_MONOMER | -
MNXR4160_i: 4-phospho-D-erythronate:NAD+ 2-oxidoreductase | H(+) + NADH(2-) + (R)-3-hydroxy-2-oxo-4-(phosphonatoooxy)butanoate <=> 4-O-phosphonato-D-erythronate(3-) + NAD(+) | intracellular | 1.1.1.290 | - | -
MNXR1822_i: D-erythrose 4-phosphate:NAD+ oxidoreductase | H2O + D-erythrose 4-phosphate(2-) + NAD(+) <=> 2 H(+) + NADH(2-) + 4-O-phosphonato-D-erythronate(3-) | intracellular | 1.2.1.72 | MetaCyc_GH9Y_2619_MONOMER | -
MNXR32039_i: O-Phospho-4-hydroxy-L-threonine:2-oxoglutarate aminotransferase | 2-oxoglutarate + 4-(phosphonooxy)-L-threonine <=> (R)-3-hydroxy-2-oxo-4-(phosphonatoooxy)butanoate + L-glutamate | intracellular | 2.6.1.52 | Rpic12D_0844 or MetaCyc_GH9Y_851_MONOMER | -

Genes: Rpic12D_0787, MetaCyc_GH9Y_792_MONOMER, Rpic12D_1264, Rpic12D_0408, MetaCyc_GH9Y_410_MONOMER, Rpic12D_0844, MetaCyc_GH9Y_851_MONOMER, Rpic12D_0996, MetaCyc_GH9Y_1005_MONOMER, MetaCyc_GH9Y_2619_MONOMER